Sphingolipid metabolism in Bacillus atrophaeus BACI051 E
Subsystem of AGORA2 Bacillus atrophaeus BACI051 E, a genome-scale metabolic model of Bacillus atrophaeus BACI051 E, version 2.01. It holds 6 reactions and 5 genes.

1. N-Acetyl-D-galactosaminyl-(N-acetylneuraminyl)-D-galactosyl-D-glucosylceramide Hydrolase
   N-Acetyl-D-galactosaminyl-1,4-beta-N-acetylneuraminyl-2,3-alpha-D- galactosyl-1,4-beta-D-glucosylceramide + Water <-> N-acetylneuraminate + GA2  (cytosol)
   Genes: BAC51E_RS13355

2. (N-Acetylneuraminyl)-D-galactosyl-D-glucosylceramide hydrolase
   beta-D-Galactosyl-1,4-beta-D-glucosylceramide + N-acetylneuraminate <-> alpha-N-acetylneuraminosyl-(2->3)-beta-D-galactosyl-(1->4)-beta-D-glucosylceramide(1-) + Water  (cytosol)
   Genes: BAC51E_RS13355

3. beta-D-Galactosyl-1,4-beta-D-glucosylceramide galactohydrolase
   beta-D-Galactosyl-1,4-beta-D-glucosylceramide + Water <-> D-Galactose + D-glucosyl-N-acylsphingosine  (cytosol)
   Genes: BAC51E_RS01040 or WP_003328386.1

4. beta-D-Galactosyl-1,4-beta-D-glucosylceramide galactohydrolase
   beta-D-Galactosyl-1,4-beta-D-glucosylceramide + Water <-> beta D-Galactose + D-glucosyl-N-acylsphingosine  (cytosol)
   Genes: WP_003328386.1 or BAC51E_RS01040

5. Sphingomyelin Phosphodiesterase, EC 3.1.4.12
   Water + sphingomyelin betaine -> choline phosphate(1-) + N-acylsphingosine + proton  (cytosol)
   Genes: BAC51E_RS19940 or WP_003328637.1

6. Sialidase, Cytosol (Neu2)
   N-acetylneuraminosyl-D-galactosyl-N-acetyl-D-galactosaminyl-(N-acetylneuraminosyl)-D-galactosyl-D-glucosylceramide dianion + Water -> N-acetylneuraminate + ganglioside GM1  (cytosol)
   Genes: BAC51E_RS13355